One subsystem of KBase model GCF_000258405.1, a genome-scale metabolic model of Ignavibacterium album JCM 16511: 12 reactions and 13 genes.
The model file names no subsystems; reactions are grouped by the subsystem or pathway that their identifiers have in BiGG, VMH, KEGG or MetaCyc, so a group may be only a fragment of its pathway.

- H2O + Nicotinamide ribonucleotide → Phosphate + N-Ribosylnicotinamide in the cytosol. Nicotinamide ribonucleotide phosphohydrolase (EC 3.1.3.5), encoded by IALB_RS15385.
- Phosphate + N-Ribosylnicotinamide ⇌ H+ + Nicotinamide + Ribose 1-phosphate in the cytosol. N-Ribosylnicotinamide:orthophosphate ribosyltransferase (EC 2.4.2.1), encoded by IALB_RS02300 and IALB_RS04165.
- Phosphate + Nicotinate D-ribonucleoside ⇌ H+ + Niacin + Ribose 1-phosphate in the cytosol. Nicotinate D-ribonucleoside:orthophosphate ribosyltransferase (EC 2.4.2.1), encoded by IALB_RS02300 and IALB_RS04165.
- NAD + NADPH ⇌ NADH + NADP in the cytosol. NADPH:NAD+ oxidoreductase (B-specific) (EC 1.6.1.1, 1.6.1.2, 1.6.1.3), encoded by (IALB_RS05215 and IALB_RS05220) or IALB_RS05225.
- ATP + NAD ⇌ NADP + ADP + H+ in the cytosol. ATP:NAD+ 2'-phosphotransferase (EC 2.7.1.23), encoded by IALB_RS15190.
- O2 + L-Aspartate → H2O2 + H+ + Iminoaspartate in the cytosol. L-aspartate:oxygen oxidoreductase (EC 1.4.3.16), encoded by IALB_RS07865.
- Glycerone-phosphate + Iminoaspartate → 2 H2O + Phosphate + Quinolinate in the cytosol. glycerone phosphate:iminosuccinate alkyltransferase (cyclizing) (EC 2.5.1.72), encoded by IALB_RS04090.
- H+ + PRPP + Quinolinate → CO2 + PPi + Nicotinate ribonucleotide in the cytosol. Nicotinate-nucleotide:pyrophosphate phosphoribosyltransferase (carboxylating) (EC 2.4.2.19), encoded by IALB_RS03725.
- H2O + Nicotinate ribonucleotide ⇌ Phosphate + Nicotinate D-ribonucleoside in the cytosol. Nicotinate D-ribonucleotide phosphohydrolase (EC 3.1.3.5), encoded by IALB_RS15385.
- ATP + Nicotinate ribonucleotide ⇌ PPi + Deamido-NAD in the cytosol. ATP:nicotinamide-nucleotide adenylyltransferase (EC 2.7.7.1, 2.7.7.18), encoded by IALB_RS09950.
- H2O + ATP + L-Glutamine + Deamido-NAD → NAD + PPi + AMP + L-Glutamate + 2 H+ in the cytosol. Deamido-NAD+:L-glutamine amido-ligase (AMP-forming) (EC 6.3.5.1), encoded by IALB_RS07420.
- ATP + NH3 + Deamido-NAD → NAD + PPi + AMP + 2 H+ in the cytosol. deamido-NAD+:ammonia ligase (AMP-forming) (EC 6.3.1.5, 6.3.5.1), encoded by IALB_RS07420 and IALB_RS12360.

Subsystem: Nicotinate and nicotinamide metabolism